AGORA2 Enterococcus faecalis B84847: Reactions with no subsystem
Organism: Enterococcus faecalis B84847
11 reactions and 10 genes.

reaction | equation | compartment | EC | gene rule | PMID
ATPS4: ATP synthase (four protons for one ATP) | ADP [cytosol] + 4 H+ [extracellular space] + phosphate [cytosol] → ATP [cytosol] + H2O [cytosol] + 3 H+ [cytosol] | several | 3.6.3.14 | unknown gene and Q9A_RS09885 and unknown gene and Q9A_RS09865 and Q9A_RS09870 and Q9A_RS09880 and unknown genes and Q9A_RS09875 | -
CYTBD: cytochrome oxidase bd (ubiquinol-8: 2 protons) | 2 H+ [cytosol] + 0.5 O2 [cytosol] + Ubiquinol-8 [cytosol] → H2O [cytosol] + 2 H+ [extracellular space] + Ubiquinone-8 [cytosol] | several | 1.10.3.14 | 1151190.3.952_19.peg or 1151190.3.953.peg | -
FRDO: frdo | Reduced ferredoxin + NADP+ → Oxidized ferredoxin + H+ + NADPH | cytosol | 1.18.1.2 | - | -
HYD1: hydrogenase (ubiquinone-8: 2 protons) | Hydrogen [cytosol] + 2 H+ [cytosol] + Ubiquinone-8 [cytosol] → 2 H+ [extracellular space] + Ubiquinol-8 [cytosol] | several | 1.12.99.6 | unknown gene and Q9A_RS08270 and unknown genes | -
NADH5: NADH dehydrogenase (ubiquinone-8 ) | H+ + NADH + Ubiquinone-8 → NAD+ + Ubiquinol-8 | cytosol | 1.6.5.3 | Q9A_RS11785 or Q9A_RS08240 | -
CYTBD2: cytochrome oxidase bd (menaquinol-8: 2 protons) | 2 H+ [cytosol] + Menaquinol 8 [cytosol] + 0.5 O2 [cytosol] → H2O [cytosol] + 2 H+ [extracellular space] + Menaquinone 8 [cytosol] | several | 1.10.3.12 | 1151190.3.952_19.peg or 1151190.3.953.peg | -
NADH10: NADH dehydrogenase (menaquinone-8 & 0 protons) | H+ + Menaquinone 8 + NADH → Menaquinol 8 + NAD+ | cytosol | 1.6.5.3 | Q9A_RS11785 or Q9A_RS08240 | -
TMAOR1: Trimethylamine N-oxide reductase (menaquinol 8) | H+ + Menaquinol 8 + Trimethylamine N-oxide → H2O + Menaquinone 8 + trimethylamine | cytosol | 1.6.6.9 | - | -
bio1 | 0.0079397 10-Formyltetrahydrofolate + 0.0079397 2-Demethylmenaquinone 8 + 0.0079397 5-Methyltetrahydrofolate + 0.0079397 acyl carrier protein + 0.0018061 Peptidoglycan polymer (n subunits) + 0.0079397 Adenosylcobalamin + 0.0018061 Anteisoheptadecanoyllipoteichoic acid (n=24), linked, unsubstituted + 0.0018061 Anteisoheptadecanoyllipoteichoic acid (n=24), linked, N-acetyl-D-glucosamine + 0.0018061 Anteisoheptadecanoyllipoteichoic acid (n=24), linked, D-alanine substituted + 0.0018061 Anteisoheptadecanoyllipoteichoic acid (n=24), linked, glucose substituted + 0.26756 L-alanine + 0.0079397 S-Adenosyl-L-methionine + 0.1934 L-arginine + 0.14833 L-asparagine + 0.14833 L-aspartate + 41.2914 ATP + 0.0079397 calcium(2+) + 0.0079397 Chloride + 0.0085871 cardiolipin (tetraoctadecanoyl, n-C18:0) + 0.0085871 cardiolipin (14-methyl-hexadecanoyl, anteiso-C17) + 0.0085871 cardiolipin (15-methyl-hexadecanoyl, iso-C17) + 0.0079397 CoA + 0.0079397 Co2+ + 0.026124 CTP + 0.0079397 Cu2+ + 0.056954 L-cysteine + 0.016771 dATP + 0.010106 dCTP + 0.010106 dGTP + DNA replication + 0.016771 dTTP + 0.0079397 FAD + 0.0079397 Fe2+ + 0.0079397 Fe3+ + 0.261 L-glutamine + 0.261 L-glutamate + 0.40933 Glycine + 0.0018061 glycerol teichoic acid (n=45), linked, unsubstituted + 0.0018061 glycerol teichoic acid (n=45), linked, D-ala substituted + 0.0018061 glycerol teichoic acid (n=45), linked, glucose substituted + 0.0079397 Reduced glutathione + 0.042403 GTP + 41.257 H+ + 0.081948 L-histidine + 0.0018061 Isoheptadecanoyllipoteichoic acid (n=24), linked, unsubstituted + 0.0018061 Isoheptadecanoyllipoteichoic acid (n=24), linked, N-acetyl-D-glucosamine + 0.0018061 Isoheptadecanoyllipoteichoic acid (n=24), linked, D-alanine substituted + 0.0018061 Isoheptadecanoyllipoteichoic acid (n=24), linked, glucose substituted + 0.27043 L-isoleucine + 0.0079397 potassium + 0.34746 L-leucine + 0.3237 L-lysine + 0.1135 L-methionine + 0.0079397 magnesium + 0.0079397 Mn2+ + 0.0079397 Menaquinone 8 + 0.0079397 NAD+ + 0.0079397 NADP+ + 0.0085871 phosphatidylethanolamine (dioctadecanoyl, n-C18:0) + 0.0085871 Phosphatidylethanolamine (14-methyl-hexadecanoyl, anteiso-C17) + 0.0085871 Phosphatidylethanolamine (15-methyl-hexadecanoyl, iso-C17) + 0.0085871 Phosphatidylglycerol (dioctadecanoyl, n-C18:0) + 0.0085871 Phosphatidylglycerol (14-methyl-hexadecanoyl, anteiso-C17) + 0.0085871 Phosphatidylglycerol (15-methyl-hexadecanoyl, iso-C17) + 0.17619 L-phenylalanine + 0.0079397 Protoheme + 0.16103 L-proline + Protein biosynthesis + 0.0079397 Putrescine + 0.0079397 Pyridoxal 5-phosphate + 0.0079397 Ubiquinone-8 + 0.0079397 Riboflavin + RNA transcription + 0.21675 L-serine + 0.0079397 Siroheme + 0.0079397 sulfate + 0.0079397 Spermidine + 0.0018061 Stearoyllipoteichoic acid (n=24), linked, unsubstituted + 0.0018061 Stearoyllipoteichoic acid (n=24), linked, N-acetyl-D-glucosamine + 0.0018061 Stearoyllipoteichoic acid (n=24), linked, D-alanine substituted + 0.0018061 Stearoyllipoteichoic acid (n=24), linked, glucose substituted + 0.0018061 minor teichoic acid (acetylgalactosamine glucose phosphate, n=30) + 0.0079397 5,6,7,8-Tetrahydrofolate + 0.0079397 Thiamine diphosphate + 0.18684 L-threonine + 0.054496 L-tryptophan + 0.11104 L-tyrosine + 0.0018061 Undecaprenyl diphosphate + 0.028225 UTP + 0.30772 L-valine + 0.0079397 Zinc → 0.0072242 Peptidoglycan polymer (n-1 subunits) + 41.257 ADP + 0.0079397 apoprotein + Produced biomass + 0.0079397 Cobinamide + 0.0079397 5,6-Dimethylbenzimidazole + 45.354 H2O + 41.2491 phosphate + 0.1849 Diphosphate | cytosol | - | - | -
NADH9: NADH dehydrogenase (demethylmenaquinone-8 & 0 protons) | 2-Demethylmenaquinone 8 + H+ + NADH → 2-Demethylmenaquinol 8 + NAD+ | cytosol | 1.6.5.3 | Q9A_RS08240 or Q9A_RS11785 | -
TMAOR2: Trimethylamine N-oxide reductase (demethylmenaquinol 8) | 2-Demethylmenaquinol 8 + H+ + Trimethylamine N-oxide → 2-Demethylmenaquinone 8 + H2O + trimethylamine | cytosol | 1.6.6.9 | - | -

Genes: Q9A_RS09885, Q9A_RS09865, Q9A_RS09870, Q9A_RS09880, Q9A_RS09875, 1151190.3.952_19.peg, 1151190.3.953.peg, Q9A_RS08270, Q9A_RS11785, Q9A_RS08240